FATTY ACID OXIDATION in an organism or community that the file does not name (part 2 of 3)
Subsystem of iCHO1766 (KontoravdiLab/Bilevel-strain-design), a genome-scale metabolic model of an organism or community that the file does not name. It holds 378 reactions and 58 genes.

120. Beta oxidation of long chain fatty acid (odd chain)
   H2O + NAD(1-) + CoA + FAD + C7:0 fatty acyl-coa → H+ + NADH(2-) + FADH2 + Acetyl-CoA + C5:0 fatty acyl-coa  (mitochondrion)
   Genes: (100774097 or 100763159 or 100766828 or 100759026) and (100757947) and (100758239)

121. Beta oxidation of long chain fatty acid (odd chain)
   H2O + NAD(1-) + CoA + FAD + C5:0 fatty acyl-coa → H+ + NADH(2-) + Propanoyl-CoA + FADH2 + Acetyl-CoA  (mitochondrion)
   Genes: (100774097 or 100763159 or 100766828 or 100759026) and (100757947) and (100758239)

122. carnitine O-palmitoyltransferase
   L-Carnitine + tetracosanoyl-CoA(4-) ⇌ CoA + lignoceryl carnitine, Tetracosanoyl carnitin 24:0  (cytosol)
   Genes: (100767138) or (100770034) or (100762166)

123. transport into the mitochondria (carnitine)
   lignoceryl carnitine, Tetracosanoyl carnitin 24:0 [cytosol] → lignoceryl carnitine, Tetracosanoyl carnitin 24:0 [mitochondrion]
   Genes: 100765000

124. transport into the mitochondria (carnitine)
   CoA + lignoceryl carnitine, Tetracosanoyl carnitin 24:0 → tetracosanoyl-CoA(4-) + L-Carnitine  (mitochondrion)
   Genes: 100766757

125. Palmitoyl-CoA:L-carnitine O-palmitoyltransferase Fatty acid metabolism EC:2.3.1.21
   L-Carnitine + linoleic coenzyme A; 9-cis,12-cis-Linoleic CoA ⇌ CoA + Linoleyl carnitine; (9Z,12Z)-9,12-Octadecadienoyl carnitin  (cytosol)
   Genes: (100767138) or (100770034) or (100762166)

126. transport into the mitochondria (carnitine)
   Linoleyl carnitine; (9Z,12Z)-9,12-Octadecadienoyl carnitin [cytosol] → Linoleyl carnitine; (9Z,12Z)-9,12-Octadecadienoyl carnitin [mitochondrion]
   Genes: 100765000

127. carnitine transferase
   CoA + Linoleyl carnitine; (9Z,12Z)-9,12-Octadecadienoyl carnitin → L-Carnitine + linoleic coenzyme A; 9-cis,12-cis-Linoleic CoA  (mitochondrion)
   Genes: 100766757

128. Beta oxidation of fatty acid
   H2O + NAD(1-) + CoA + FAD + linoleic coenzyme A; 9-cis,12-cis-Linoleic CoA → H+ + NADH(2-) + FADH2 + Acetyl-CoA + C16:2 fatty acyl-coa, derived from C18:2  (mitochondrion)
   Genes: (100763159 or 100759026 or 103158536 or 100770943) and (100757947) and (100758239)

129. Beta oxidation of fatty acid
   H2O + NAD(1-) + CoA + FAD + C16:2 fatty acyl-coa, derived from C18:2 → H+ + NADH(2-) + FADH2 + Acetyl-CoA + C14:2 fatty acyl-coa, derived from C18:3  (mitochondrion)
   Genes: (100763159 or 100759026 or 103158536 or 100770943) and (100757947) and (100758239)

130. carnitine O-palmitoyltransferase
   L-Carnitine + Alpha-Linolenoyl-CoA; (9Z,12Z,15Z)-9,12,15-Octadecatrienoyl CoA ⇌ CoA + alpha-linolenyl carnitine; all-cis-9,12,15-octadecatrienoyl carnitin  (cytosol)
   Genes: (100767138) or (100770034) or (100762166)

131. transport into the mitochondria (carnitine)
   alpha-linolenyl carnitine; all-cis-9,12,15-octadecatrienoyl carnitin [cytosol] → alpha-linolenyl carnitine; all-cis-9,12,15-octadecatrienoyl carnitin [mitochondrion]
   Genes: 100765000

132. carnitine transferase
   CoA + alpha-linolenyl carnitine; all-cis-9,12,15-octadecatrienoyl carnitin → L-Carnitine + Alpha-Linolenoyl-CoA; (9Z,12Z,15Z)-9,12,15-Octadecatrienoyl CoA  (mitochondrion)
   Genes: 100766757

133. Beta oxidation of fatty acid
   H2O + NAD(1-) + CoA + FAD + Alpha-Linolenoyl-CoA; (9Z,12Z,15Z)-9,12,15-Octadecatrienoyl CoA → H+ + NADH(2-) + FADH2 + Acetyl-CoA + C16:3 fatty acyl-coa, derived from C18:3  (mitochondrion)
   Genes: (100763159 or 100759026 or 103158536 or 100770943) and (100757947) and (100758239)

134. Beta oxidation of fatty acid
   H2O + NAD(1-) + CoA + FAD + C16:3 fatty acyl-coa, derived from C18:3 → H+ + NADH(2-) + FADH2 + Acetyl-CoA + C14:3 fatty acyl-coa, derived from C18:3  (mitochondrion)
   Genes: (100763159 or 100759026 or 103158536 or 100770943) and (100757947) and (100758239)

135. carnitine O-palmitoyltransferase
   L-Carnitine + Gamma-linolenoyl-CoA(4-); (6Z,9Z,12Z)-Octadecatrienoyl CoA ⇌ CoA + gamma-linolenyl carnitine; all-cis-6,9,12-octadecatrienoyl carnitin  (cytosol)
   Genes: (100767138) or (100770034) or (100762166)

136. transport into the mitochondria (carnitine)
   gamma-linolenyl carnitine; all-cis-6,9,12-octadecatrienoyl carnitin [cytosol] → gamma-linolenyl carnitine; all-cis-6,9,12-octadecatrienoyl carnitin [mitochondrion]
   Genes: 100765000

137. carnitine transferase
   CoA + gamma-linolenyl carnitine; all-cis-6,9,12-octadecatrienoyl carnitin → L-Carnitine + Gamma-linolenoyl-CoA(4-); (6Z,9Z,12Z)-Octadecatrienoyl CoA  (mitochondrion)
   Genes: 100766757

138. carnitine O-palmitoyltransferase
   L-Carnitine + nervonyl CoA; (Z)-Tetracos-15-enoyl CoA ⇌ CoA + Nervonyl carnitine; cis-15-Tetracosenoyl carnitin 24:1 cis,  (cytosol)
   Genes: (100767138) or (100770034) or (100762166)

139. transport into the mitochondria (carnitine)
   Nervonyl carnitine; cis-15-Tetracosenoyl carnitin 24:1 cis, [cytosol] → Nervonyl carnitine; cis-15-Tetracosenoyl carnitin 24:1 cis, [mitochondrion]
   Genes: 100765000

140. carnitine transferase
   CoA + Nervonyl carnitine; cis-15-Tetracosenoyl carnitin 24:1 cis, → L-Carnitine + nervonyl CoA; (Z)-Tetracos-15-enoyl CoA  (mitochondrion)
   Genes: 100766757

141. transport of 11-octadecenoyl carnitine into the mitochondrial matrix
   L-Carnitine + 11-octadecenoylcoa ⇌ CoA + 11-octadecenoyl carnitine  (cytosol)
   Genes: (100767138) or (100770034) or (100762166)

142. transport of 11-octadecenoyl carnitine into the mitochondrial matrix
   11-octadecenoyl carnitine [cytosol] ⇌ 11-octadecenoyl carnitine [mitochondrion]
   Genes: 100765000

143. transport of 11-octadecenoyl carnitine into the mitochondrial matrix
   CoA + 11-octadecenoyl carnitine → L-Carnitine + 11-octadecenoylcoa  (mitochondrion)
   Genes: 100766757

144. Beta oxidation fatty acid
   H2O + NAD(1-) + CoA + FAD + 11-octadecenoylcoa → H+ + NADH(2-) + FADH2 + Acetyl-CoA + C16:1 fatty acyl-coa, derived from C18:1  (mitochondrion)
   Genes: (100763159 or 100759026 or 103158536 or 100770943) and (100757947) and (100758239)

145. Beta oxidation fatty acid
   H2O + NAD(1-) + CoA + FAD + C16:1 fatty acyl-coa, derived from C18:1 → H+ + NADH(2-) + FADH2 + Acetyl-CoA + C14:1 fatty acyl-coa, derived from C18:1  (mitochondrion)
   Genes: (100763159 or 100759026 or 103158536 or 100770943) and (100757947) and (100758239)

146. Beta oxidation fatty acid
   H2O + NAD(1-) + CoA + FAD + C14:1 fatty acyl-coa, derived from C18:1 → H+ + NADH(2-) + FADH2 + Acetyl-CoA + C12:1 fatty acyl-coa, derived from C18:1  (mitochondrion)
   Genes: (100763159 or 100759026 or 103158536 or 100770943) and (100757947) and (100758239)

147. Beta oxidation fatty acid
   H2O + NAD(1-) + CoA + FAD + C12:1 fatty acyl-coa, derived from C18:1 → H+ + NADH(2-) + FADH2 + Acetyl-CoA + C10:1 fatty acyl-coa, derived from C18:1  (mitochondrion)
   Genes: (100763159 or 100759026 or 103158536) and (100757947) and (100758239)

148. Beta oxidation fatty acid
   H2O + NAD(1-) + CoA + C10:1 fatty acyl-coa, derived from C18:1 → H+ + NADH(2-) + Acetyl-CoA + Octanoyl-CoA (n-C8:0CoA)  (mitochondrion)
   Genes: (100774222 or 100773350 or 100763456) and (100757947) and (100758239)

149. carnitine fatty-acyl transferase
   L-Carnitine + pentadecanoyl Coenzyme A ⇌ CoA + pendtadenoyl carnitine  (cytosol)
   Genes: (100767138) or (100770034) or (100762166)

150. pentadecanoate transport into the mitochondria
   pendtadenoyl carnitine [cytosol] → pendtadenoyl carnitine [mitochondrion]
   Genes: 100765000

151. pentadecanoate transport into the mitochondria
   CoA + pendtadenoyl carnitine → L-Carnitine + pentadecanoyl Coenzyme A  (mitochondrion)
   Genes: 100766757

152. carnitine fatty-acyl transferase
   L-Carnitine + R total 2 coenzyme A ⇌ CoA + R total 2 carnitine  (cytosol)
   Genes: (100767138) or (100770034) or (100762166)

153. R group transport into the mitochondria
   R total 2 carnitine [cytosol] → R total 2 carnitine [mitochondrion]
   Genes: 100765000

154. R group transport into the mitochondria
   CoA + R total 2 carnitine → L-Carnitine + R total 2 coenzyme A  (mitochondrion)
   Genes: 100766757

155. carnitine fatty-acyl transferase
   L-Carnitine + R total 3 Coenzyme A ⇌ CoA + R total 3 carnitine  (cytosol)
   Genes: (100767138) or (100770034) or (100762166)

156. R group transport into the mitochondria
   R total 3 carnitine [cytosol] → R total 3 carnitine [mitochondrion]
   Genes: 100765000

157. R group transport into the mitochondria
   CoA + R total 3 carnitine → L-Carnitine + R total 3 Coenzyme A  (mitochondrion)
   Genes: 100766757

158. carnitine O-palmitoyltransferase
   L-Carnitine + stearidonoyl-CoA ⇌ CoA + stearidonyl carnitine  (cytosol)
   Genes: (100767138) or (100770034) or (100762166)

159. transport into the mitochondria (carnitine)
   stearidonyl carnitine [cytosol] → stearidonyl carnitine [mitochondrion]
   Genes: 100765000

160. carnitine transferase
   CoA + stearidonyl carnitine → L-Carnitine + stearidonoyl-CoA  (mitochondrion)
   Genes: 100766757

161. carnitine O-palmitoyltransferase
   L-Carnitine + tetracosapentaenoyl coenzyme A, n-3 ⇌ CoA + tetracosapentaenoyl carnitine  (cytosol)
   Genes: (100767138) or (100770034) or (100762166)

162. transport into the mitochondria (carnitine)
   tetracosapentaenoyl carnitine [cytosol] → tetracosapentaenoyl carnitine [mitochondrion]
   Genes: 100765000

163. carnitine transferase
   CoA + tetracosapentaenoyl carnitine → L-Carnitine + tetracosapentaenoyl coenzyme A, n-3  (mitochondrion)
   Genes: 100766757

164. carnitine O-palmitoyltransferase
   L-Carnitine + tetracosapentaenoyl coenzyme A, n-6 ⇌ CoA + tetracosapentaenoyl carnitine  (cytosol)
   Genes: (100767138) or (100770034) or (100762166)

165. transport into the mitochondria (carnitine)
   tetracosapentaenoyl carnitine [cytosol] → tetracosapentaenoyl carnitine [mitochondrion]
   Genes: 100765000

166. carnitine transferase
   CoA + tetracosapentaenoyl carnitine → L-Carnitine + tetracosapentaenoyl coenzyme A, n-6  (mitochondrion)
   Genes: 100766757

167. carnitine O-palmitoyltransferase
   L-Carnitine + tetracosatetraenoyl coenzyme A ⇌ CoA + Tetracosatetraenoyl carnitine  (cytosol)
   Genes: (100767138) or (100770034) or (100762166)

168. transport into the mitochondria (carnitine)
   Tetracosatetraenoyl carnitine [cytosol] → Tetracosatetraenoyl carnitine [mitochondrion]
   Genes: 100765000

169. carnitine transferase
   CoA + Tetracosatetraenoyl carnitine → L-Carnitine + tetracosatetraenoyl coenzyme A  (mitochondrion)
   Genes: 100766757

170. production of Palmitoylcarnitine, EC 2.3.1.21
   L-Carnitine + Palmitoyl-CoA (n-C16:0CoA) ⇌ CoA + L-palmitoylcarnitine  (cytosol)
   Genes: (100770034) or (100762166) or (100767138)

171. C160 transport into the mitochondria
   L-palmitoylcarnitine [cytosol] → L-palmitoylcarnitine [mitochondrion]
   Genes: 100765000

172. C160 transport into the mitochondria, EC 2.3.1.21
   CoA + L-palmitoylcarnitine → L-Carnitine + Palmitoyl-CoA (n-C16:0CoA)  (mitochondrion)
   Genes: 100766757

173. Palmitoyl-CoA:L-carnitine O-palmitoyltransferase Fatty acid metabolism EC:2.3.1.21
   L-Carnitine + Hexadecenoyl-CoA (n-C16:1CoA) ⇌ CoA + Hexadecenoyl carnitine  (cytosol)
   Genes: (100770034) or (100762166) or (100767138)

174. C161 transport into the mitochondria
   Hexadecenoyl carnitine [cytosol] → Hexadecenoyl carnitine [mitochondrion]
   Genes: 100765000

175. transport of Hexadecenoyl-CoA into mitochondrial matrix
   CoA + Hexadecenoyl carnitine → L-Carnitine + Hexadecenoyl-CoA (n-C16:1CoA)  (mitochondrion)
   Genes: 100766757

176. Beta oxidation fatty acid
   H2O + NAD(1-) + CoA + Hexadecenoyl-CoA (n-C16:1CoA) → H+ + NADH(2-) + Acetyl-CoA + Tetradecanoyl-CoA (n-C14:0CoA)  (mitochondrion)
   Genes: (100757947) and (100758239)

177. carnitine O-palmitoyltransferase
   L-Carnitine + (E)-hexadec-2-enoyl-CoA(4-) ⇌ CoA + trans-Hexadec-2-enoyl carnitine  (cytosol)
   Genes: (100770034) or (100762166) or (100767138)

178. C161 transport into the mitochondria
   trans-Hexadec-2-enoyl carnitine [cytosol] → trans-Hexadec-2-enoyl carnitine [mitochondrion]
   Genes: 100765000

179. C161 transport into the mitochondria
   CoA + trans-Hexadec-2-enoyl carnitine → L-Carnitine + (E)-hexadec-2-enoyl-CoA(4-)  (mitochondrion)
   Genes: 100766757

180. Beta oxidation fatty acid
   H2O + NAD(1-) + CoA + (E)-hexadec-2-enoyl-CoA(4-) → H+ + NADH(2-) + Acetyl-CoA + Tetradecanoyl-CoA (n-C14:0CoA)  (mitochondrion)
   Genes: (100757947) and (100758239)

181. production of stearoylcarnitine
   L-Carnitine + Stearoyl-CoA (n-C18:0CoA) ⇌ CoA + Stearoylcarnitine; Octadecanoylcarnitine  (cytosol)
   Genes: (100767138) or (100762166) or (100770034)

182. C180 transport into the mitochondria
   Stearoylcarnitine; Octadecanoylcarnitine [cytosol] → Stearoylcarnitine; Octadecanoylcarnitine [mitochondrion]
   Genes: 100765000

183. carnitine O-stearoyl transferase
   CoA + Stearoylcarnitine; Octadecanoylcarnitine → Stearoyl-CoA (n-C18:0CoA) + L-Carnitine  (mitochondrion)
   Genes: 100766757

184. carnitine C22:6 transferase
   L-Carnitine + cervonyl CoA; (4Z,7Z,10Z,13Z,16Z,19Z)-docosa-4,7,10,13,16,19-hexaenoyl CoA ⇌ CoA + cervonyl carnitine: all-cis-4,7,10,13,16,19-Docosahexaenoyl-carnitine (22:6(n-3)  (cytosol)
   Genes: (100762166) or (100770034) or (100767138)

185. C226 transport into the mitochondria
   cervonyl carnitine: all-cis-4,7,10,13,16,19-Docosahexaenoyl-carnitine (22:6(n-3) [cytosol] → cervonyl carnitine: all-cis-4,7,10,13,16,19-Docosahexaenoyl-carnitine (22:6(n-3) [mitochondrion]
   Genes: 100765000

186. C226 transport into the mitochondria
   CoA + cervonyl carnitine: all-cis-4,7,10,13,16,19-Docosahexaenoyl-carnitine (22:6(n-3) → L-Carnitine + cervonyl CoA; (4Z,7Z,10Z,13Z,16Z,19Z)-docosa-4,7,10,13,16,19-hexaenoyl CoA  (mitochondrion)
   Genes: 100766757

187. carnitine O-palmitoyltransferase
   L-Carnitine + trans-2-octadecenoyl-CoA(4-) ⇌ CoA + Elaidic carnitine; (E)-octadec-9-enoyl carnitin  (cytosol)
   Genes: (100770034) or (100762166) or (100767138)

188. transport into the mitochondria (carnitine)
   Elaidic carnitine; (E)-octadec-9-enoyl carnitin [cytosol] → Elaidic carnitine; (E)-octadec-9-enoyl carnitin [mitochondrion]
   Genes: 100765000

189. carnitine transferase
   CoA + Elaidic carnitine; (E)-octadec-9-enoyl carnitin → L-Carnitine + trans-2-octadecenoyl-CoA(4-)  (mitochondrion)
   Genes: 100766757

190. Beta oxidation fatty acid
   H2O + NAD(1-) + CoA + FAD + trans-2-octadecenoyl-CoA(4-) → H+ + NADH(2-) + FADH2 + Acetyl-CoA + C16:1 fatty acyl-coa, derived from C18:1  (mitochondrion)
   Genes: (100763159 or 100759026 or 103158536 or 100770943) and (100757947) and (100758239)

191. Beta oxidation fatty acid
   H2O + NAD(1-) + CoA + FAD + C16:1 fatty acyl-coa, derived from C18:1 → H+ + NADH(2-) + FADH2 + Acetyl-CoA + C14:1 fatty acyl-coa, derived from C18:1  (mitochondrion)
   Genes: (100763159 or 100759026 or 103158536 or 100770943) and (100757947) and (100758239)

192. Beta oxidation fatty acid
   H2O + NAD(1-) + CoA + FAD + C14:1 fatty acyl-coa, derived from C18:1 → H+ + NADH(2-) + FADH2 + Acetyl-CoA + C12:1 fatty acyl-coa, derived from C18:1  (mitochondrion)
   Genes: (100763159 or 100759026 or 103158536 or 100770943) and (100757947) and (100758239)

193. Beta oxidation fatty acid
   H2O + NAD(1-) + CoA + C12:1 fatty acyl-coa, derived from C18:1 → H+ + NADH(2-) + Acetyl-CoA + Decanoyl-CoA (n-C10:0CoA)  (mitochondrion)
   Genes: (100774222 or 100773350 or 100763456) and (100757947) and (100758239)

194. carnitine O-palmitoyltransferase
   L-Carnitine + linoelaidyl coenzyme A; trans-9,trans-12-Linoleic CoA ⇌ CoA + Linoelaidyl carnitine; trans, trans-9,12-octadecadienoyl carnitin  (cytosol)
   Genes: (100770034) or (100762166) or (100767138)

195. transport into the mitochondria (carnitine)
   Linoelaidyl carnitine; trans, trans-9,12-octadecadienoyl carnitin [cytosol] → Linoelaidyl carnitine; trans, trans-9,12-octadecadienoyl carnitin [mitochondrion]
   Genes: 100765000

196. carnitine transferase
   CoA + Linoelaidyl carnitine; trans, trans-9,12-octadecadienoyl carnitin → L-Carnitine + linoelaidyl coenzyme A; trans-9,trans-12-Linoleic CoA  (mitochondrion)
   Genes: 100766757

197. Beta oxidation of fatty acid
   H2O + NAD(1-) + CoA + FAD + linoelaidyl coenzyme A; trans-9,trans-12-Linoleic CoA → H+ + NADH(2-) + FADH2 + Acetyl-CoA + C16:2 fatty acyl-coa, derived from C18:2  (mitochondrion)
   Genes: (100763159 or 100759026 or 103158536 or 100770943) and (100757947) and (100758239)

198. Beta oxidation of fatty acid
   H2O + NAD(1-) + CoA + FAD + C16:2 fatty acyl-coa, derived from C18:2 → H+ + NADH(2-) + FADH2 + Acetyl-CoA + C14:2 fatty acyl-coa, derived from C18:2  (mitochondrion)
   Genes: (100763159 or 100759026 or 103158536 or 100770943) and (100757947) and (100758239)

199. Beta oxidation of fatty acid
   H2O + NAD(1-) + CoA + FAD + C14:2 fatty acyl-coa, derived from C18:2 → H+ + NADH(2-) + FADH2 + Acetyl-CoA + C12:2 fatty acyl-coa, derived from C18:2  (mitochondrion)
   Genes: (100763159 or 100759026 or 103158536 or 100770943) and (100757947) and (100758239)

200. Beta oxidation of fatty acid
   H2O + NAD(1-) + CoA + C12:2 fatty acyl-coa, derived from C18:2 → H+ + NADH(2-) + Acetyl-CoA + C10:1 fatty acyl-coa, derived from C18:2  (mitochondrion)
   Genes: (100774222 or 100773350 or 100763456) and (100757947) and (100758239)

201. carnitine O-palmitoyltransferase
   L-Carnitine + Timnodonyl-CoA; cis-eicosa-5,8,11,14,17-pentaenoyl CoA ⇌ CoA + Timnodonyl carnitine; cis-Icosa-5,8,11,14,17-pentaenoyl carnitine  (cytosol)
   Genes: (100770034) or (100762166) or (100767138)

202. transport into the mitochondria (carnitine)
   Timnodonyl carnitine; cis-Icosa-5,8,11,14,17-pentaenoyl carnitine [cytosol] → Timnodonyl carnitine; cis-Icosa-5,8,11,14,17-pentaenoyl carnitine [mitochondrion]
   Genes: 100765000

203. carnitine transferase
   CoA + Timnodonyl carnitine; cis-Icosa-5,8,11,14,17-pentaenoyl carnitine → L-Carnitine + Timnodonyl-CoA; cis-eicosa-5,8,11,14,17-pentaenoyl CoA  (mitochondrion)
   Genes: 100766757

204. carnitine O-palmitoyltransferase
   L-Carnitine + Tetradecanoyl-CoA (n-C14:0CoA) ⇌ CoA + tetradecanoyl carnitine  (cytosol)
   Genes: (100762166) or (100767138) or (100770034)

205. transport into the mitochondria (carnitine)
   tetradecanoyl carnitine [cytosol] → tetradecanoyl carnitine [mitochondrion]
   Genes: 100765000

206. carnitine transferase
   CoA + tetradecanoyl carnitine → L-Carnitine + Tetradecanoyl-CoA (n-C14:0CoA)  (mitochondrion)
   Genes: 100766757

207. transport of Octadecenoyl-CoA into mitochondrial matrix
   L-Carnitine + 9-octadecenoyl-CoA; cis-9-Octadecenoyl-CoA ⇌ CoA + octadecenoyl carnitine (hypothetical, position of double bond unknown)  (cytosol)
   Genes: (100767138) or (100770034) or (100762166)

208. C181 transport into the mitochondria
   octadecenoyl carnitine (hypothetical, position of double bond unknown) [cytosol] → octadecenoyl carnitine (hypothetical, position of double bond unknown) [mitochondrion]
   Genes: 100765000

209. transport of Octadecenoyl-CoA into mitochondrial matrix
   CoA + octadecenoyl carnitine (hypothetical, position of double bond unknown) → L-Carnitine + 9-octadecenoyl-CoA; cis-9-Octadecenoyl-CoA  (mitochondrion)
   Genes: 100766757

210. Beta oxidation fatty acid
   H2O + NAD(1-) + CoA + FAD + 9-octadecenoyl-CoA; cis-9-Octadecenoyl-CoA → H+ + NADH(2-) + FADH2 + Acetyl-CoA + C16:1 fatty acyl-coa, derived from C18:1  (mitochondrion)
   Genes: (100763159 or 100759026 or 103158536 or 100770943) and (100757947) and (100758239)

211. Beta oxidation fatty acid
   H2O + NAD(1-) + CoA + FAD + C16:1 fatty acyl-coa, derived from C18:1 → H+ + NADH(2-) + FADH2 + Acetyl-CoA + C14:1 fatty acyl-coa, derived from C18:1  (mitochondrion)
   Genes: (100763159 or 100759026 or 103158536 or 100770943) and (100757947) and (100758239)

212. Beta oxidation fatty acid
   H2O + NAD(1-) + CoA + FAD + C14:1 fatty acyl-coa, derived from C18:1 → H+ + NADH(2-) + FADH2 + Acetyl-CoA + C12:1 fatty acyl-coa, derived from C18:1  (mitochondrion)
   Genes: (100763159 or 100759026 or 103158536 or 100770943) and (100757947) and (100758239)

213. Beta oxidation fatty acid
   H2O + NAD(1-) + CoA + C12:1 fatty acyl-coa, derived from C18:1 → H+ + NADH(2-) + Acetyl-CoA + Decanoyl-CoA (n-C10:0CoA)  (mitochondrion)
   Genes: (100774222 or 100773350 or 100763456) and (100757947) and (100758239)

214. carnitine fatty-acyl transferase
   L-Carnitine + R total Coenzyme A ⇌ CoA + R total carnitine  (cytosol)
   Genes: (100770034) or (100767138) or (100762166)

215. R group transport into the mitochondria
   R total carnitine [cytosol] → R total carnitine [mitochondrion]
   Genes: 100765000

216. R group transport into the mitochondria
   CoA + R total carnitine → R total Coenzyme A + L-Carnitine  (mitochondrion)
   Genes: 100766757

217. carnitine fatty-acyl transferase
   L-Carnitine + 2,6 dimethylheptanoyl-CoA ⇌ CoA + 2,6 dimethylheptanoyl carnitine  (cytosol)

218. 2,6 dimethylheptanoyl crn transport
   2,6 dimethylheptanoyl carnitine [cytosol] → 2,6 dimethylheptanoyl carnitine [mitochondrion]
   Genes: 100765000

219. 2,6 dimethylheptanoly CoA carnitine transferase
   CoA + 2,6 dimethylheptanoyl carnitine → L-Carnitine + 2,6 dimethylheptanoyl-CoA  (mitochondrion)

220. DMNONCOACRNCPT1
   L-Carnitine + 4,8 dimethylnonanoyl-CoA ⇌ CoA + 4,8-dimethylnonanoyl carnitine  (cytosol)

221. 4,8 dimethylnonanoyl crn transport
   4,8-dimethylnonanoyl carnitine [cytosol] → 4,8-dimethylnonanoyl carnitine [mitochondrion]
   Genes: 100765000

222. DMNONCRNCPT2
   CoA + 4,8-dimethylnonanoyl carnitine → L-Carnitine + 4,8 dimethylnonanoyl-CoA  (mitochondrion)

223. Beta oxidation of long chain fatty acid
   H2O + NAD(1-) + CoA + FAD + 4,8 dimethylnonanoyl-CoA → H+ + NADH(2-) + FADH2 + Acetyl-CoA + 2,6 dimethylheptanoyl-CoA  (mitochondrion)
   Genes: (100763159 or 100759026 or 103158536) and (100757947) and (100758239)

224. Palmitoyl-CoA:L-carnitine O-palmitoyltransferase Fatty acid metabolism EC:2.3.1.21
   Malonyl-CoA + L-Carnitine ⇌ CoA + Malonyl-Carnitin  (cytosol)

225. RE3110
   H+ + Malonyl-CoA + stearidonoyl-CoA → CoA + CO2 + 3-keto-eicosa-8,11,14,17-all-cis-tetraenoyl-CoA  (cytosol)

226. RE3112
   H+ + NADPH(-4) + 3-keto-eicosa-8,11,14,17-all-cis-tetraenoyl-CoA ⇌ NADP(-3) + 3(S)-hydroxy-all-cis-8,11,14,17-eicosatetraenoyl-CoA  (cytosol)

227. RE3113
   3(S)-hydroxy-all-cis-8,11,14,17-eicosatetraenoyl-CoA ⇌ H2O + eicosa-2E,8Z,11Z,14Z,17Z-pentaenoyl-CoA  (cytosol)

228. RE3106
   H+ + NADPH(-4) + eicosa-2E,8Z,11Z,14Z,17Z-pentaenoyl-CoA ⇌ NADP(-3) + Eicosatetranoyl-coA; (8Z,11Z,14Z,17Z)-eicosatetraenoyl-CoA  (cytosol)

229. RE3170
   H+ + Malonyl-CoA + Eicosatetranoyl-coA; (8Z,11Z,14Z,17Z)-eicosatetraenoyl-CoA → CoA + CO2 + 3-oxo-docosa-10,13,16,19-all-cis-tetraenoyl-CoA  (cytosol)

230. RE3171
   H+ + NADPH(-4) + 3-oxo-docosa-10,13,16,19-all-cis-tetraenoyl-CoA ⇌ NADP(-3) + 3(S)-hydroxy-docosa-10,13,16,19-all-cis-tetraenoyl-CoA  (cytosol)

231. RE3172
   3(S)-hydroxy-docosa-10,13,16,19-all-cis-tetraenoyl-CoA ⇌ H2O + trans,cis,cis,cis,cis-2,10,13,16,19-docosapentaenoyl-CoA  (cytosol)

232. RE3169
   H+ + NADPH(-4) + trans,cis,cis,cis,cis-2,10,13,16,19-docosapentaenoyl-CoA ⇌ NADP(-3) + all-cis-10,13,16,19-docosatetraenoyl-CoA  (cytosol)

233. RE3174
   H+ + Malonyl-CoA + all-cis-10,13,16,19-docosatetraenoyl-CoA → CoA + CO2 + 3-oxo-tetracosa-12,15,18,21-all-cis-tetraenoyl-CoA  (cytosol)

234. RE3175
   H+ + NADPH(-4) + 3-oxo-tetracosa-12,15,18,21-all-cis-tetraenoyl-CoA ⇌ NADP(-3) + 3(S)-hydroxy-tetracosa-12,15,18,21-all-cis-tetraenoyl-CoA  (cytosol)

235. RE3154
   H+ + NADPH(-4) + 3-oxo-tetracosa-9,12,15,18-all-cis-tetraenoyl-CoA ⇌ NADP(-3) + 3(S)-hydroxy-tetracosa-12,15,18,21-all-cis-tetraenoyl-CoA  (cytosol)

236. RE3155
   3(S)-hydroxy-tetracosa-12,15,18,21-all-cis-tetraenoyl-CoA ⇌ H2O + 2-trans-9,12,15,18-all-cis-tetracosapentaenoyl-CoA  (cytosol)

237. RE3150
   H+ + NADPH(-4) + 2-trans-9,12,15,18-all-cis-tetracosapentaenoyl-CoA ⇌ NADP(-3) + tetracosa-9,12,15,18-all-cis-tetraenoyl-CoA  (cytosol)

238. RE3119
   H+ + NADPH(-4) + 2-trans-7,10,13,16,19-all-cis-docosahexaenoyl-CoA ⇌ NADP(-3) + clupanodonyl CoA; all-cis-7,10,13,16,19-docosapentaenoyl-CoA  (cytosol)

239. RE3124
   H+ + Malonyl-CoA + clupanodonyl CoA; all-cis-7,10,13,16,19-docosapentaenoyl-CoA → CoA + CO2 + 3-oxo-all-cis-6,9,12,15,18-tetracosapentaenoyl-CoA  (cytosol)

240. RE3125
   H+ + NADPH(-4) + 3-oxo-all-cis-6,9,12,15,18-tetracosapentaenoyl-CoA ⇌ NADP(-3) + 3(S)-hydroxy-tetracosa-9,12,15,18,21-all-cis-pentaenoyl-CoA  (cytosol)

241. RE3126
   3(S)-hydroxy-tetracosa-9,12,15,18,21-all-cis-pentaenoyl-CoA ⇌ H2O + 2-trans-9,12,15,18,21-all-cis-tetracosahexaenoyl-CoA  (cytosol)

242. RE3123
   H+ + NADPH(-4) + 2-trans-9,12,15,18,21-all-cis-tetracosahexaenoyl-CoA ⇌ NADP(-3) + tetracosa-9,12,15,18,21-all-cis-pentaenoyl-CoA  (cytosol)

243. RE3104
   H+ + NADPH(-4) + trans-2-cis,cis,cis-8,11,14-eicosatetraenoyl-CoA ⇌ NADP(-3) + dihomo-gamma-linolenyl coenzyme A  (cytosol)

244. RE3165
   H+ + Malonyl-CoA + dihomo-gamma-linolenyl coenzyme A → CoA + CO2 + 3-oxo-docosa-cis,cis,cis-10,13,16-trienoyl-CoA  (cytosol)

245. RE3166
   H+ + NADPH(-4) + 3-oxo-docosa-cis,cis,cis-10,13,16-trienoyl-CoA ⇌ NADP(-3) + 3(S)-hydroxy-10,13,16-all-cis-docosatrienoyl-CoA  (cytosol)

246. RE3167
   3(S)-hydroxy-10,13,16-all-cis-docosatrienoyl-CoA ⇌ H2O + trans,cis,cis,cis-2,10,13,16-docosatetraenoyl-CoA  (cytosol)

247. RE3168
   H+ + NADPH(-4) + trans,cis,cis,cis-2,10,13,16-docosatetraenoyl-CoA ⇌ NADP(-3) + cis,cis,cis-10,13,16-docosatrienoyl-CoA  (cytosol)

248. RE3121
   H+ + NADPH(-4) + 3-oxo-docosa-7,10,13,16,19-all-cis-pentaenoyl-CoA ⇌ NADP(-3) + 3(S)-hydroxy-docosa-7,10,13,16,19-all-cis-pentaenoyl-CoA  (cytosol)

249. RE3122
   3(S)-hydroxy-docosa-7,10,13,16,19-all-cis-pentaenoyl-CoA ⇌ H2O + 2-trans-7,10,13,16,19-all-cis-docosahexaenoyl-CoA  (cytosol)

250. RE3152
   H+ + NADPH(-4) + 3-oxo-docosa-7,10,13,16-all-cis-tetraenoyl-CoA ⇌ NADP(-3) + 3(S)-hydroxy-docosa-7,10,13,16-all-cis-tetraenoyl-CoA  (cytosol)

251. RE3153
   3(S)-hydroxy-docosa-7,10,13,16-all-cis-tetraenoyl-CoA ⇌ H2O + 2E,7Z,10Z,13Z,16Z-docosapentaenoyl-CoA  (cytosol)

252. RE3162
   H+ + NADPH(-4) + 3-oxoeicosa-cis,cis-11,14-dienoyl-CoA ⇌ NADP(-3) + (3S)-hydroxy-eicosa-cis,cis-11,14-dienoyl-CoA  (cytosol)

253. RE3163
   (3S)-hydroxy-eicosa-cis,cis-11,14-dienoyl-CoA ⇌ H2O + trans,cis,cis-2,11,14-eicosatrienoyl-CoA  (cytosol)

254. RE3164
   H+ + NADPH(-4) + trans,cis,cis-2,11,14-eicosatrienoyl-CoA ⇌ NADP(-3) + cis,cis-11,14-eicosadienoyl-CoA  (cytosol)

255. RE3173
   H+ + NADPH(-4) + trans,cis,cis,cis,cis-2,12,15,18,21-tetracosapentaenoyl-CoA ⇌ NADP(-3) + all-cis-12,15,18,21-tetracosatetraenoyl-CoA  (cytosol)

256. RE3176
   3(S)-hydroxy-tetracosa-12,15,18,21-all-cis-tetraenoyl-CoA ⇌ H2O + trans,cis,cis,cis,cis-2,12,15,18,21-tetracosapentaenoyl-CoA  (cytosol)

257. carnitine O-acetyltransferase, endolasmic reticulum, EC 2.3.1.7
   Acetyl-CoA + L-Carnitine ⇌ CoA + O-acetylcarnitine  (endoplasmic reticulum)
   Genes: 100762198